Glutamate metabolism in Rhodococcus rhodochrous ATCC 17895
Subsystem of AGORA2 Rhodococcus rhodochrous ATCC 17895, a genome-scale metabolic model of Rhodococcus rhodochrous ATCC 17895, version 2.01. It holds 10 reactions and 21 genes.

reaction | equation | compartment | EC | gene rule | PMID
glutamate racemase | D-Glutamate <=> L-glutamate | cytosol | 5.1.1.3 | L299_RS0105785 | -
Glutamine Synthetase | ATP + L-glutamate + Ammonium => ADP + L-glutamine + H+ + phosphate | cytosol | 6.3.1.2 | L299_RS0108155 or (L299_RS0126250 or L299_RS0114080 or L299_RS0126120) | -
glutaminase | L-glutamine + H2O => L-glutamate + Ammonium | cytosol | 1.4.1.13, 1.4.7.1, 3.5.1.2, 3.5.1.38, 4.3.3.6, 6.3.4.2, 6.3.5.2, 6.3.5.4, 6.3.5.5 | L299_RS0110710 | -
Glutamate Decarboxylase | L-glutamate + H+ => 4-Aminobutanoate + CO2 | cytosol | 4.1.1.15 | L299_RS0132760 or L299_RS0113115 or L299_RS0125695 | -
4-aminobutyrate transaminase | 4-Aminobutanoate + 2-Oxoglutarate => L-glutamate + Succinic semialdehyde | cytosol | 2.6.1.19 | L299_RS0116030 or L299_RS0113350 | -
glutamate dehydrogenase (NAD) | L-glutamate + H2O + NAD+ => 2-Oxoglutarate + H+ + NADH + Ammonium | cytosol | 1.4.1.4 | L299_RS34340 or L299_RS0116040 or L299_RS0119000 | -
glutamate dehydrogenase (NADP) | L-glutamate + H2O + NADP+ <=> 2-Oxoglutarate + H+ + NADPH + Ammonium | cytosol | 1.4.1.4 | L299_RS0108145 | -
L-Glutamate:NADP+ oxidoreductase (transaminating) | 2 L-glutamate + NADP+ <=> 2-Oxoglutarate + L-glutamine + H+ + NADPH | cytosol | 1.4.1.13 | (L299_RS0112710 or L299_RS0116835 or L299_RS0120175) and (L299_RS0120180 or L299_RS0112715) | -
1-pyrroline-5-carboxylate dehydrogenase | 1-Pyrroline-5-carboxylate + 2 H2O + NAD+ => L-glutamate + H+ + NADH | cytosol | 1.5.1.12 | L299_RS0104400 | -
1-pyrroline-5-carboxylate dehydrogenase | L-Glutamate 5-semialdehyde + H2O + NAD+ => L-glutamate + 2 H+ + NADH | cytosol | 1.5.1.12 | L299_RS0104400 | -

Genes: L299_RS0116030, L299_RS0113350, L299_RS0108155, L299_RS0126250, L299_RS0114080, L299_RS0126120, L299_RS0132760, L299_RS0113115, L299_RS0125695, L299_RS34340, L299_RS0116040, L299_RS0119000, L299_RS0108145, L299_RS0110710, L299_RS0112710, L299_RS0116835, L299_RS0120175, L299_RS0120180, L299_RS0112715, L299_RS0105785, L299_RS0104400